SRR9219907.asm1 (Gibbons-Lab/2021_microbiome_course_data): Alanine and Aspartate Metabolism
Organism: an organism or community that the file does not name
10 reactions and 19 genes.
The model file names no subsystems; reactions are grouped by the subsystem or pathway that their identifiers have in BiGG, VMH, KEGG or MetaCyc, so a group may be only a fragment of its pathway.

1. Alanine racemase (ALAR), EC 5.1.1.1
   L-Alanine ⇌ D-Alanine  (cytosol)
   Genes: k141_669_46 or k141_785_100 or k141_952_135
   Rhea 20249, 20250; KEGG R00401; MetaNetX MNXR95693

2. D-Amino acid dehydrogenase (DAAD), EC 1.4.99.1
   D-Alanine + FAD + H2O → FADH2 + Ammonium + Pyruvate  (cytosol)
   Genes: k141_952_134
   MetaNetX MNXR97073

3. L-alanine transaminase (ALATA_L), EC 2.6.1.2
   2-Oxoglutarate + L-Alanine ⇌ L-Glutamate + Pyruvate  (cytosol)
   Genes: k141_179_21 or k141_179_93 or k141_824_20
   Rhea 19453, 19454; KEGG R00258; MetaNetX MNXR95698

4. Aspartate transaminase (ASPTA), EC 2.6.1.1
   2-Oxoglutarate + L-Aspartate ⇌ L-Glutamate + Oxaloacetate  (cytosol)
   Genes: k141_166_45 or k141_179_21 or k141_179_93 or k141_298_6 or k141_55_20 or k141_669_47 or k141_824_20
   Rhea 21824, 21825; KEGG R00355; MetaNetX MNXR96079

5. L-asparaginase (ASNNpp), EC 3.5.1.1, 3.5.1.38, 3.5.5.4
   L-Asparagine + H2O → L-Aspartate + Ammonium  (periplasm)
   Genes: k141_162_96 or k141_647_11
   Rhea 21016, 21017; KEGG R00485; MetaNetX MNXR96056

6. L-asparaginase (ASNN), EC 3.5.1.1, 3.5.1.38, 3.5.5.4
   L-Asparagine + H2O → L-Aspartate + Ammonium  (cytosol)
   Genes: k141_111_43 or k141_162_96 or k141_647_11 or k141_997_24
   Rhea 21016, 21017; KEGG R00485; MetaNetX MNXR96056

7. Asparagine synthase (glutamine-hydrolysing) (ASNS1), EC 6.3.5.4
   L-Aspartate + ATP + L-Glutamine + H2O → AMP + L-Asparagine + L-Glutamate + H+ + Diphosphate  (cytosol)
   Genes: k141_111_43 or k141_824_83
   Rhea 12228, 12229; KEGG R00578; MetaNetX MNXR96059

8. Asparagine synthetase (ASNS2), EC 6.3.1.1, 6.3.5.4
   L-Aspartate + ATP + Ammonium → AMP + L-Asparagine + H+ + Diphosphate  (cytosol)
   Genes: k141_647_11 or k141_824_83 or k141_856_3
   Rhea 11372, 11373; KEGG R00483; MetaNetX MNXR96060

9. L-aspartate oxidase (ASPO1), EC 1.4.3.16, 1.4.3.2
   L-Aspartate + H2O + O2 → Hydrogen peroxide + Ammonium + Oxaloacetate  (cytosol)
   Genes: k141_527_95
   Rhea 19025, 19026; KEGG R00357; MetaNetX MNXR96088

10. L-aspartase (ASPT), EC 4.3.1.1
   L-Aspartate → Fumarate + Ammonium  (cytosol)
   Genes: k141_1079_5
   Rhea 16601, 16602; KEGG R00490; MetaNetX MNXR96099

Genes: k141_669_46, k141_785_100, k141_952_135, k141_179_21, k141_179_93, k141_824_20, k141_111_43, k141_162_96, k141_647_11, k141_997_24, k141_824_83, k141_856_3, k141_527_95, k141_1079_5, k141_166_45, k141_298_6, k141_55_20, k141_669_47, k141_952_134